One subsystem of KBase model GCF_000007485.1, a genome-scale metabolic model of Tropheryma whipplei str. Twist: 3 reactions and 2 genes.
The model file names no subsystems; reactions are grouped by the subsystem or pathway that their identifiers have in BiGG, VMH, KEGG or MetaCyc, so a group may be only a fragment of its pathway.

1. L-ribulose-5-phosphate 4-epimerase, EC 5.1.3.4
   L-ribulose-5-phosphate ⇌ D-Xylulose5-phosphate  (cytosol)
   Genes: TWT_RS03685
   KEGG R05850

2. L-Arabitol:NADP+ 1-oxidoreductase, EC 1.1.1.21
   NADP + L-Lyxitol ⇌ NADPH + H+ + L-Arabinose  (cytosol)
   Genes: TWT_RS00090
   KEGG R01759

3. 2,5-dioxopentanoate:NADP+ 5-oxidoreductase, EC 1.2.1.26, 1.2.1.3
   H2O + NADP + 2,5-Dioxopentanoate → NADPH + 2-Oxoglutarate + 2 H+  (cytosol)
   KEGG R00264

Subsystem: Pentose and glucuronate interconversions